AGORA2 Streptococcus mutans U2A: Propanoate metabolism
Organism: Streptococcus mutans U2A
8 reactions and 14 genes.

- 2-Hydroxybutyrate + NAD+ ⇌ 2-Oxobutanoate + H+ + NADH in the cytosol. 2-Hydroxybutyrate:NAD+ Oxidoreductase (EC 1.1.1.27), encoded by I6L88_RS03870 or SMU86_RS09705. Rhea 36374; KEGG R01000; MetaNetX MNXR94796.
- 2-Oxobutanoate + CoA → Formate + Propanoyl-CoA in the cytosol. 2-Oxobutanoate formate lyase (EC 2.3.1.54), encoded by SMU86_RS05865 or SMU86_RS07435. MetaNetX MNXR3938.
- phosphate + Propanoyl-CoA → CoA + Propanoyl phosphate in the cytosol. Phosphate acetyltransferase (EC 2.3.1.8), encoded by WP_002270565.1 or SMU86_RS02335. MetaNetX MNXR4501.
- ADP + Propanoyl phosphate ⇌ ATP + Propionate in the cytosol. Propionate kinase (EC 2.7.2.1), encoded by SMU86_RS01090 or I6L88_RS00060 or SMU86_RS01650. MetaNetX MNXR4375.
- (S)-methylmalonyl-CoA(5-) + Pyruvate ⇌ Oxaloacetate + Propanoyl-CoA in the cytosol. S 2 Methyl 3 oxopropanoyl CoA pyruvate carboxyltransferase, encoded by WP_002271922.1 or SMU86_RS05250. MetaNetX MNXR84576.
- Malonyl-CoA + Pyruvate ⇌ Acetyl-CoA + Oxaloacetate in the cytosol. Malonyl CoA pyruvate carboxytransferase, encoded by WP_002271922.1 or SMU86_RS05250. MetaNetX MNXR14578.
- ATP + H+ + Isobutyrate, 2-Methylpropanoate ⇌ 2-Methylpropanoyl phosphate + ADP in the cytosol. ATP:branched-chain-fatty-acid 1-phosphotransferase, encoded by WP_002262528.1.
- CoA + 3-oxopropanoate + NADP+ ⇌ H+ + Malonyl-CoA + NADPH in the cytosol. 3-Oxopropanoate:NADP+ oxidoreductase (decarboxylating, CoA-acetylating), encoded by SMU86_RS03230 or WP_002299753.1. MetaNetX MNXR8994.

Genes: I6L88_RS03870, SMU86_RS09705, WP_002262528.1, WP_002271922.1, SMU86_RS05250, SMU86_RS03230, WP_002299753.1, SMU86_RS05865, SMU86_RS07435, SMU86_RS01090, I6L88_RS00060, SMU86_RS01650, WP_002270565.1, SMU86_RS02335